One subsystem of Generated by homology with MetaCyc database (JunGeng/Microbiota-D3), a genome-scale metabolic model of Parasutterella excrementihominis YIT 11859: 3 reactions and 3 genes.

1. alanine racemase, EC 5.1.1.1
   L-alanine <=> D-alanine  (system)
   Genes: alr

2. alanine aminotransferase;alanine:2-oxoglutarate aminotransferase;alanine transaminase;glutamatemdashpyruvate aminotransferase;L-alanine:2-oxoglutarate aminotransferase, EC 2.6.1.2
   2-oxoglutarate + L-alanine <=> L-glutamate + pyruvate  (system)
   Genes: WP_087942010.1

3. malate dehydrogenase;malate dehydrogenase (NAD-linked);malate dehydrogenase (NAD), EC 1.1.1.37
   (S)-malate + NAD+ <=> NADH + oxaloacetate + H+  (system)
   Genes: HMPREF9439_RS05895

Subsystem: anaerobic energy metabolism (invertebrates, cytosol)